Tyrosine, Tryptophan, and Phenylalanine Metabolism in an organism or community that the file does not name
Subsystem of NP_bin_49_pep (JianfengLiu1/Biohydrogen_GEMs_iMeta), a genome-scale metabolic model of an organism or community that the file does not name. It holds 19 reactions and 6 genes.
The model file names no subsystems; reactions are grouped by the subsystem or pathway that their identifiers have in BiGG, VMH, KEGG or MetaCyc, so a group may be only a fragment of its pathway.

1. 3-deoxy-D-arabino-heptulosonate 7-phosphate synthetase, EC 2.5.1.54
   D-Erythrose 4-phosphate + H2O + Phosphoenolpyruvate → 2-Dehydro-3-deoxy-D-arabino-heptonate 7-phosphate + Phosphate  (cytosol)
   Rhea 14717, 14718; KEGG R01826; MetaNetX MNXR97218

2. 3-dehydroquinate synthase, EC 4.2.3.4
   2-Dehydro-3-deoxy-D-arabino-heptonate 7-phosphate → 3-Dehydroquinate + Phosphate  (cytosol)
   Genes: NP_bin_49_GM000265
   Rhea 21968, 21969; KEGG R03083; MetaNetX MNXR97447

3. 3-dehydroquinate dehydratase, irreversible, EC 4.2.1.10
   3-Dehydroquinate → 3-Dehydroshikimate + H2O  (cytosol)
   Genes: NP_bin_49_GM000280 or NP_bin_49_GM000560
   Rhea 21096, 21097; KEGG R03084; MetaNetX MNXR97449

4. Shikimate dehydrogenase, EC 1.1.1.25, 1.1.1.282
   3-Dehydroshikimate + H+ + NADPH ⇌ NADP+ + Shikimate  (cytosol)
   Genes: NP_bin_49_GM000347
   Rhea 17737, 17738; KEGG R02413; MetaNetX MNXR104378

5. Shikimate kinase, EC 2.7.1.71
   ATP + Shikimate → ADP + H+ + Shikimate 5-phosphate  (cytosol)
   Rhea 13121, 13122; KEGG R02412; MetaNetX MNXR104379

6. 3-phosphoshikimate 1-carboxyvinyltransferase, EC 2.5.1.19
   Phosphoenolpyruvate + Shikimate 5-phosphate ⇌ 5-O-(1-Carboxyvinyl)-3-phosphoshikimate + Phosphate  (cytosol)
   Rhea 21256, 21257; KEGG R03460; MetaNetX MNXR103226

7. Chorismate synthase, EC 4.2.3.5
   5-O-(1-Carboxyvinyl)-3-phosphoshikimate → Chorismate + Phosphate  (cytosol)
   Rhea 21020, 21021; KEGG R01714; MetaNetX MNXR96709

8. Anthranilate synthase, EC 4.1.3.27
   Chorismate + L-Glutamine → Anthranilate + L-Glutamate + H+ + Pyruvate  (cytosol)
   Rhea 21732, 21733; KEGG R00986; MetaNetX MNXR95843

9. Anthranilate phosphoribosyltransferase, EC 2.4.2.18
   Anthranilate + 5-Phospho-alpha-D-ribose 1-diphosphate → Diphosphate + N-(5-Phospho-D-ribosyl)anthranilate  (cytosol)
   Rhea 11768, 11769; KEGG R01073; MetaNetX MNXR95842

10. Phosphoribosylanthranilate isomerase (irreversible), EC 5.3.1.24
   N-(5-Phospho-D-ribosyl)anthranilate → 1-(2-Carboxyphenylamino)-1-deoxy-D-ribulose 5-phosphate  (cytosol)
   Rhea 21540, 21541; KEGG R03509; MetaNetX MNXR103156

11. Indole-3-glycerol-phosphate synthase, EC 4.1.1.48
   1-(2-Carboxyphenylamino)-1-deoxy-D-ribulose 5-phosphate + H+ → C'-(3-Indolyl)-glycerol 3-phosphate + CO2 + H2O  (cytosol)
   Rhea 23476, 23477; KEGG R03508; MetaNetX MNXR100814

12. Tryptophan synthase (indoleglycerol phosphate), EC 4.1.2.8, 4.2.1.20
   C'-(3-Indolyl)-glycerol 3-phosphate → Glyceraldehyde 3-phosphate + Indole  (cytosol)
   Rhea 14081, 14082; KEGG R02340; MetaNetX MNXR99889

13. Tryptophanase (L-tryptophan), EC 4.1.99.1
   H2O + L-Tryptophan ⇌ Indole + Ammonium + Pyruvate  (cytosol)
   Genes: NP_bin_49_GM001343
   Rhea 19553, 19554; KEGG R00673; MetaNetX MNXR104941

14. Phenylalanine transaminase, EC 2.6.1.1, 2.6.1.5, 2.6.1.57, 2.6.1.9
   2-Oxoglutarate + L-Phenylalanine ⇌ L-Glutamate + Phenylpyruvate  (cytosol)
   Genes: NP_bin_49_GM000313
   Rhea 25152, 25153; KEGG R00694; MetaNetX MNXR126234

15. Tyrosine transaminase, EC 2.6.1.1, 2.6.1.5, 2.6.1.57, 2.6.1.9
   2-Oxoglutarate + L-Tyrosine ⇌ 3-(4-Hydroxyphenyl)pyruvate + L-Glutamate  (cytosol)
   Genes: NP_bin_49_GM000313
   Rhea 15093, 15094; KEGG R00734; MetaNetX MNXR105000

16. Tyrosine transaminase  irreversible, EC 2.6.1.1, 2.6.1.5, 2.6.1.57, 2.6.1.9
   3-(4-Hydroxyphenyl)pyruvate + L-Glutamate → 2-Oxoglutarate + L-Tyrosine  (cytosol)
   Genes: NP_bin_49_GM000313
   Rhea 15093, 15094; KEGG R00734; MetaNetX MNXR105000

17. Chorismate mutase, EC 5.4.99.5
   Chorismate → Prephenate  (cytosol)
   Rhea http://identifiers.org/rhea/13897,http://identifiers.org/rhea/13898,http://identifiers.org/rhea/13899,http://identifiers.org/rhea/13900

18. Prephenate dehydratase, EC 4.2.1.51, 4.2.1.91
   H+ + Prephenate → CO2 + H2O + Phenylpyruvate  (cytosol)
   Rhea http://identifiers.org/rhea/21648,http://identifiers.org/rhea/21649,http://identifiers.org/rhea/21650,http://identifiers.org/rhea/21651

19. Prephenate dehydrogenase  NADP, EC 1.3.1.13
   NADP+ + Prephenate → 3-(4-Hydroxyphenyl)pyruvate + CO2 + NADPH  (cytosol)
   Rhea http://identifiers.org/rhea/21640,http://identifiers.org/rhea/21641,http://identifiers.org/rhea/21642,http://identifiers.org/rhea/21643

Genes: NP_bin_49_GM000265, NP_bin_49_GM000280, NP_bin_49_GM000560, NP_bin_49_GM000313, NP_bin_49_GM000347, NP_bin_49_GM001343